Histidine metabolism in Campylobacter jejuni subsp. jejuni 00-2425
Subsystem of 1357994.3 (emmamglass/PATHGENN), a genome-scale metabolic model of Campylobacter jejuni subsp. jejuni 00-2425. It holds 10 reactions and 13 genes.
The model file names no subsystems; reactions are grouped by the subsystem or pathway that their identifiers have in BiGG, VMH, KEGG or MetaCyc, so a group may be only a fragment of its pathway.
The model names genes by KEGG entries, such as cje:Cj1597. These are probably homologs, not this organism's own genes.

reaction | equation | compartment | EC | gene rule | PMID
Phosphoribosyladenosine Triphosphate:Pyrophosphate Phosphoribosyltransferase | ATP + PRPP → Phosphoribosyl-ATP + PPi + H+ | cytosol | 2.4.2.17 | cje:Cj1597 | -
Phosphoribosyl-Atp Pyrophosphatase | H2O + Phosphoribosyl-ATP → Phosphoribosyl-AMP + PPi + 2 H+ | cytosol | 3.6.1.31 | cje:Cj1604 | -
1-(5-phospho-D-ribosyl)-AMP 1,6-hydrolase | H2O + Phosphoribosyl-AMP ⇌ phosphoribosylformiminoaicar-phosphate | cytosol | 3.5.4.19 | cje:Cj1604 | -
1-(5-Phosphoribosyl)-5-[(5-Phosphoribosylamino)Methylideneamino]Imidazole-4-Carboxamide Ketol-Isomerase | phosphoribosylformiminoaicar-phosphate ⇌ phosphoribulosylformimino-AICAR-phosphate | cytosol | 5.3.1.16 | cje:Cj1601 | -
GLUTAMIDOTRANS-RXN | L-Glutamine + phosphoribulosylformimino-AICAR-phosphate → D-erythro-imidazol-glycerol-phosphate + AICAR + L-Glutamate + H+ | cytosol | 2.4.2.-, 4.1.3.-, 4.3.2.10 | rsy:RSUY_05230 or cje:Cj1603 or cjp:A911_06395 or cje:Cj1314c or cje:Cj1600 | -
5-Amino-2-oxopentanoate:2-oxoglutarate aminotransferase | L-Glutamate + imidazole acetol-phosphate ⇌ 2-Oxoglutarate + L-histidinol-phosphate | cytosol | 2.6.1.9 | cje:Cj1437c or cje:Cj0317 | -
HISTIDPHOS-RXN | L-histidinol-phosphate + H2O → L-Histidinol + Phosphate | cytosol | 3.1.3.15 | cje:Cj1599 | -
Histidinol dehydrogenase | NAD + L-Histidinol ⇌ NADH + H+ + L-Histidinal | cytosol | 1.1.1.23 | cje:Cj1598 or tpi:TREPR_3204 | -
Histidinal dehydrogenase | L-Histidinal + H2O + NAD ⇌ L-Histidine + NADH + 2 H+ | cytosol | 1.1.1.23 | cje:Cj1598 or tpi:TREPR_3204 | -
D-erythro-1-(Imidazol-4-yl)glycerol 3-phosphate hydro-lyase | D-erythro-imidazol-glycerol-phosphate → imidazole acetol-phosphate + H2O | cytosol | 4.2.1.19 | cje:Cj1599 | -